Alanine and Aspartate Metabolism in an organism or community that the file does not name
Subsystem of GCF_000016525.1-checkpoint (canc1993/cheshire-gapfilling), a genome-scale metabolic model of an organism or community that the file does not name. It holds 6 reactions and 10 genes.
The model file names no subsystems; reactions are grouped by the subsystem or pathway that their identifiers have in BiGG, VMH, KEGG or MetaCyc, so a group may be only a fragment of its pathway.

1. L-alanine transaminase, EC 2.6.1.2
   2-Oxoglutarate + L-Alanine ⇌ L-Glutamate + Pyruvate  (cytosol)
   Genes: G_WP_004035505_1 or WP_011953645.1 or WP_011954038.1

2. Aspartate transaminase, EC 2.6.1.1
   2-Oxoglutarate + L-Aspartate ⇌ L-Glutamate + Oxaloacetate  (cytosol)
   Genes: G_WP_004033324_1 or WP_004035505.1 or WP_004036548.1 or WP_011953645.1 or WP_011954038.1

3. E L-alanine-alpha-keto acid aminotransferase, EC 2.6.1.12
   L-Alanine + Oxaloacetate ⇌ L-Aspartate + Pyruvate  (cytosol)
   Genes: WP_011954038.1

4. Asparagine synthase (glutamine-hydrolysing), EC 6.3.5.4
   L-Aspartate + ATP + L-Glutamine + H2O → AMP + L-Asparagine + L-Glutamate + H+ + Diphosphate  (cytosol)
   Genes: G_WP_011953722_1 or WP_011954709.1

5. L-asparaginase, EC 3.5.1.38
   L-Asparagine + H2O → L-Aspartate + Ammonium  (cytosol)
   Genes: WP_004034538.1

6. Aspartate semialdehyde dehydrogenase  irreversible, EC 1.2.1.11
   4-Phospho-L-aspartate + H+ + NADPH → L-Aspartate 4-semialdehyde + NADP+ + Phosphate  (cytosol)
   Genes: WP_004033099.1

Genes: G_WP_004035505_1, WP_011953645.1, WP_011954038.1, WP_004033099.1, WP_004034538.1, G_WP_011953722_1, WP_011954709.1, G_WP_004033324_1, WP_004035505.1, WP_004036548.1